2702.484 (emmamglass/bacterialvaginosis_interactions), a genome-scale metabolic model of Gardnerella vaginalis: subsystems with one or two reactions
The model file names no subsystems; reactions are grouped by the subsystem or pathway that their identifiers have in BiGG, VMH, KEGG or MetaCyc, so a group may be only a fragment of its pathway.
The model names genes by KEGG entries, such as gva:HMPREF0424_0017. These are probably homologs, not this organism's own genes.

cyanate degradation
- H2CO3 + H+ <-> CO2 + H2O in the cytosol. Carbonic acid hydro-lyase (EC 4.2.1.1), encoded by gva:HMPREF0424_0017.

Styrene degradation
- Acrylamide + H2O -> NH3 + Acrylate in the cytosol. Acrylamidase (EC 3.5.1.4), encoded by lagg:B0E33_10030.

Tryptophan metabolism
- Indole-3-acetamide + H2O -> Indoleacetate + NH3 in the cytosol. Indole Acetamide Hydrolase (EC 3.5.1.4), encoded by lagg:B0E33_10030.
- Serotonin + Acetyl-CoA -> N-Acetylserotonin + CoA + H+ in the cytosol. Acetyl-CoA:aralkylamine N-acetyltransferase (EC 2.3.1.87), encoded by sff:FOB90_08355.

superpathway of seleno-compound metabolism
- Selenide + O-Acetyl-L-serine <-> Selenocysteine + Acetate in the cytosol. O3-Acetyl-L-serine acetate-lyase (adding hydrogen sulfide) (EC 2.5.1.47), encoded by gva:HMPREF0424_0549 or pfla:Pflav_073950.

Biotin metabolism
- BIOT + ATP -> Biotinyl-5-AMP + PPi in the cytosol. Biotin:CoA ligase (AMP-forming) (EC 6.2.1.11, 6.3.4.10, 6.3.4.11), encoded by gva:HMPREF0424_1201 or wci:WS105_0555.
- Apo-[carboxylase] + Biotinyl-5-AMP <-> AMP + Holo-[carboxylase] + 2 H+ in the cytosol. Biotinyl-5'-AMP:apo-[carboxylase] ligase (AMP-forming) (EC 6.3.4.10, 6.3.4.11, 6.3.4.15), encoded by gva:HMPREF0424_1201 or wci:WS105_0555.

Fatty Acid Degradation
- 2 Acetyl-CoA <-> CoA + Acetoacetyl-CoA in the cytosol. Acetyl-Coa C-Acyltransferase, Putative / 3-Ketoacyl-Coa Thiolase, Putative (EC 2.3.1.9), encoded by gva:HMPREF0424_0362.
- 1-Alcohol + NAD <-> RCHO + NADH + H+ in the cytosol. primary_alcohol:NAD+ oxidoreductase (EC 1.1.1.1, 1.1.1.71), encoded by gva:HMPREF0424_0254.

Fatty acid elongation
- Butyryl-CoA + Acetyl-CoA <-> 3-Oxohexanoyl-CoA + CoA in the cytosol. Acetyl-Coa C-Acyltransferase, Putative / 3-Ketoacyl-Coa Thiolase, Putative (EC 2.3.1.16, 2.3.1.9), encoded by gva:HMPREF0424_0362.

glycerol degradation V
- Phosphoenolpyruvate + Glycerone -> Glycerone-phosphate + Pyruvate in the cytosol. Phosphoenolpyruvate:glycerone phosphotransferase (EC 2.7.1.121), encoded by cug:C1N91_08300.

Aminoacyl-tRNA biosynthesis
- L-Glutamine + Glu-tRNA(Gln) + H2O + ATP <-> Gln-tRNA(Gln) + ADP + Phosphate + L-Glutamate + H+ in the cytosol. Glu-Trna(Gln):L-Glutamine Amido-Ligase(Adp-Forming) (EC 6.3.5.7), encoded by nac:AQV86_03005 or gva:HMPREF0424_0105 or gvg:HMPREF0421_20063 or gvg:HMPREF0421_20065.
- Asn-tRNA(Asn) + ADP + Phosphate + L-Glutamate + 2 H+ <-> Asp-tRNA(Asn) + H2O + ATP + L-Glutamine in the cytosol. Asp-tRNA(Asn):L-glutamine amido-ligase (ADP-forming) (EC 6.3.5.6), encoded by nac:AQV86_03005 or gva:HMPREF0424_0105 or gvg:HMPREF0421_20063 or gvg:HMPREF0421_20065.

D-Alanine metabolism
- L-Alanine <-> D-Alanine in the cytosol. ALAR (EC 5.1.1.1), encoded by gva:HMPREF0424_1052 or coa:DR71_1499 or rrs:RoseRS_2559.
- ATP + 2 D-Alanine -> ADP + Phosphate + H+ + Ala-Ala in the cytosol. ALAALAr (EC 6.3.2.4), encoded by gva:HMPREF0424_1233.

enterobacterial common antigen biosynthesis
- UDP-N-acetylglucosamine + Undecaprenylphosphate <-> UMP + Undecaprenyl diphospho N-acetyl-glucosamine in the cytosol. Udp-N-Acetyl-D-Glucosamine:Undecaprenyl-Phosphate N-Acetyl-D-Glucosamine Phosphotransferase (EC 2.7.8.33), encoded by gva:HMPREF0424_1083.

Phenylpropanoid biosynthesis
- beta-D-Glucosyl-2-coumarinate + H2O <-> beta-D-Glucose + 2-Coumarinate in the cytosol. Beta-D-Glucosyl-2-Coumarinate Glucohydrolase (EC 3.2.1.21), encoded by now:GBF35_11770 or noa:BKM31_32915.

molybdenum cofactor biosynthesis
- Molybdopterin + ATP <-> 5'-O-{[({[(5aR,8R,9aR)-2-amino-4-oxo-6-sulfanyl-7-sulfido-3,5,5a,8,9a,10-hexahydro-4H-pyrano[3,2-g]pteridin-8-yl]methoxy}phosphinato)oxy]phosphinato}adenosine + PPi in the cytosol. ATP:molybdopterin adenylyltransferase (EC 2.7.7.75), encoded by bbay:A4V04_07180.
- Molybdate + H+ + 5'-O-{[({[(5aR,8R,9aR)-2-amino-4-oxo-6-sulfanyl-7-sulfido-3,5,5a,8,9a,10-hexahydro-4H-pyrano[3,2-g]pteridin-8-yl]methoxy}phosphinato)oxy]phosphinato}adenosine <-> Mo-molybdopterin + H2O + AMP in the cytosol. Adenylyl-Molybdopterin:Molybdate Molybdate Transferase (Amp-Forming) (EC 2.10.1.1), encoded by aai:AARI_04680 or iva:Isova_2221.

Ubiquinone and other terpenoid-quinone biosynthesis
- L-Tyrosine + 2-Oxoglutarate <-> p-hydroxyphenylpyruvate + L-Glutamate in the cytosol. Tyrosine Transaminase (EC 2.6.1.1, 2.6.1.5, 2.6.1.57), encoded by gva:HMPREF0424_1220 or gva:HMPREF0424_0235.
- 1-4-Dihydroxy-2-naphthoate + Phytyl diphosphate -> Demethylphylloquinone + CO2 + PPi + 2 H+ in the cytosol. rxn04673 (EC 2.5.1.-), encoded by gva:HMPREF0424_0615.

Biosynthesis of unsaturated fatty acids
- 3-Oxostearoyl-CoA + NADPH + H+ <-> 3-Hydroxystearoyl-CoA + NADP in the cytosol. rxn07573 (EC 1.1.1.-), encoded by dwd:DSCW_59070.

lactose degradation II
- 3-Ketolactose + H2O <-> 3-Keto-beta-D-galactose + beta-D-Glucose in the cytosol. 3-Ketolactose Hydrolase (EC 3.2.1.23), encoded by bbf:BBB_0459.

Chlorocyclohexane and chlorobenzene degradation
- Chloroacetic acid + H2O <-> Cl- + Glycolate + H+ in the cytosol. Chloroacetic acid halidohydrolase (EC 3.8.1.2, 3.8.1.3), encoded by gva:HMPREF0424_0848.

Chloroalkane and chloroalkene degradation
- cis-3-Chloro-2-propene-1-ol + NAD <-> cis-3-Chloroallyl aldehyde + NADH + H+ in the cytosol. cis-3-Chloro-2-propene-1-ol:NAD+ oxidoreductase (EC 1.1.1.1), encoded by gva:HMPREF0424_0254.
- Ethyne + H2O + ATP + H+ + Reducedferredoxin <-> Ethylene + ADP + Phosphate + Oxidizedferredoxin in the cytosol. Reduced Ferredoxin:Acetylene Oxidoreductase (Atp-Hydrolysing) (EC 1.18.6.1), encoded by mdv:C5Q96_04625.

Naphthalene degradation
- (2-Naphthyl)methanol + NAD <-> 2-Naphthaldehyde + NADH + H+ in the cytosol. Alcohol:Nad+ Oxidoreductase (EC 1.1.1.1), encoded by gva:HMPREF0424_0254.
- 1-Naphthalenemethanol + NAD <-> 1-Naphthaldehyde + NADH + H+ in the cytosol. 1-Hydroxymethylnaphthalene:Nad+ Oxidoreductase (EC 1.1.1.1), encoded by gva:HMPREF0424_0254.

Butanoate metabolism
- Butanal + NAD + CoA <-> NADH + H+ + Butyryl-CoA in the cytosol. butanal dehydrogenase (EC 1.2.1.10, 1.2.1.57, 1.2.1.87), encoded by gva:HMPREF0424_0254.
- 4-Oxobutanoate + NADH + H+ <-> 4-Hydroxybutanoate + NAD in the cytosol. 4-Hydroxybutanoate:NAD+ oxidoreductase (EC 1.1.1.61, 1.2.1.16), encoded by gva:HMPREF0424_0561.

Biosynthesis of ansamycins
- Aminofructose 6-phosphate + ribose-5-phosphate <-> Iminoerythrose 4-phosphate + Sedoheptulose7-phosphate in the cytosol. 1-deoxy-1-imino-D-erythrose 4-phosphate synthase (EC 2.2.1.1), encoded by gva:HMPREF0424_0902.

Limonene and pinene degradation
- (4S,7R)-4-Isopropenyl-7-methyl-2-oxo-oxepanone + H2O -> (3S)-6-Hydroxy-3-isopropenyl-heptanoate + H+ in the cytosol. 4-isopropenyl-7-methyloxepan-2-one lactonohydrolase (EC 3.1.1.83), encoded by lmoi:VV02_08280.

Caprolactam degradation
- 2-Oxepanone + H2O -> 6-Hydroxyhexanoate + H+ in the cytosol. epsilon-Caprolactone lactonohydrolase (EC 3.1.1.-, 3.1.1.17), encoded by lmoi:VV02_08280.

Glutathione metabolism
- R-S-Cysteinylglycine + H2O <-> R-S-Alanine + Glycine in the cytosol. Cytosol Aminopeptidase (EC 3.4.11.1, 3.4.11.2, 3.4.11.23), encoded by gva:HMPREF0424_1149.
- Cys-Gly + H2O <-> Glycine + L-Cysteine in the cytosol. L-cysteinylglycine dipeptidase (EC 3.4.11.1, 3.4.11.2, 3.4.11.23), encoded by gva:HMPREF0424_1149.

N-Glycan biosynthesis
- GDP-mannose + Dolichyl phosphate + H+ <-> Dolichyl phosphate D-mannose + GDP in the cytosol. GDPmannose:dolichyl-phosphate O-beta-D-mannosyltransferase (EC 2.4.1.83), encoded by nsr:NS506_07821 or nph:NP_4658A.

Ascorbate and aldarate metabolism
- L-Ascorbate + Protein N-pros-phosphohistidine <-> L-Ascorbate 6-phosphate + Protein histidine in the cytosol. rxn07486 (EC 2.7.1.69), encoded by gva:HMPREF0424_1266 or gva:HMPREF0424_0633 or gva:HMPREF0424_1267 or gva:HMPREF0424_1264.

ribose phosphorylation
- Ribose <-> beta-D-Ribofuranose in the cytosol. D-Ribose Pyranase (EC 5.-.-.-, 5.4.99.-, 5.4.99.62), encoded by gva:HMPREF0424_1335.

Synthesis and degradation of ketone bodies
- H2O + Acetyl-CoA + Acetoacetyl-CoA -> CoA + H+ + HMG-CoA in the cytosol. Hydroxymethylglutaryl Coa Synthase, Mitochondrial (EC 2.3.3.10, 4.1.3.5), encoded by gva:HMPREF0424_0359.

Glyoxylate and dicarboxylate metabolism
- H2O + 10-Formyltetrahydrofolate <-> Formate + H+ + Tetrahydrofolate in the cytosol. Formyltetrahydrofolate Hydrolase (EC 3.5.1.10), encoded by sali:L593_08190.
- 2-Phosphoglycolate + H2O -> Phosphate + Glycolate in the cytosol. Phosphoglycolate Phosphatase, Glyoxysomal (EC 3.1.3.18), encoded by gva:HMPREF0424_0795 or cgy:CGLY_10085.

Inositol phosphate metabolism
- Inositol 1-phosphate + H2O -> L-Inositol + Phosphate in the cytosol. 1D-myo-Inositol 1-phosphate phosphohydrolase (EC 3.1.3.25), encoded by gva:HMPREF0424_0896.
- Inositol 4-phosphate + H2O -> Phosphate + L-Inositol in the cytosol. 1D-myo-Inositol 4-phosphate phosphohydrolase (EC 3.1.3.25), encoded by gva:HMPREF0424_0896.

Glycosphingolipid biosynthesis - ganglio series
- GM2 + H2O <-> N-Acetyl-beta-D-galactosamine + GM3 in the cytosol. N-Acetyl-D-galactosaminyl-(N-acetylneuraminyl)-D-galactosyl-D- glucosylceramide N-acetylhexosaminohydrolase (EC 3.2.1.52), encoded by vig:BKP57_05100.

Sulfur metabolism
- Alkanesulfonate + FMNH2 + O2 <-> H2O + FMN + Sulfite + RCHO in the cytosol. alkanesulfonate, reduced-FMN:oxygen oxidoreductase (EC 1.14.14.5), encoded by pam:PANA_1376.

Steroid hormone biosynthesis
- Estrone 3-sulfate + H2O -> Estrone + Sulfate + H+ in the cytosol. Estrone 3-sulfate sulfohydrolase (EC 3.1.6.1, 3.1.6.2), encoded by vir:X953_15095.

Butirosin and neomycin biosynthesis
- NADPH + FMN + H+ <-> NADP + FMNH2 in the cytosol. FMN reductase (EC 1.5.1.-, 1.5.1.29, 1.5.1.38), encoded by gvg:HMPREF0421_20229.

Histidine metabolism
- imidazole acetol-phosphate + L-Glutamate <-> L-histidinol-phosphate + 2-Oxoglutarate in the cytosol. 5-Amino-2-oxopentanoate:2-oxoglutarate aminotransferase (EC 2.6.1.9), encoded by gva:HMPREF0424_0235.

Pentose and glucuronate interconversions
- UTP + Glucose-1-phosphate <-> PPi + UDP-glucose in the cytosol. GALU (EC 2.7.7.9), encoded by gva:HMPREF0424_0790.

fructoselysine and psicoselysine degradation
- ATP + fructoselysine <-> Fructoselysine 6-phosphate + ADP + H+ in the cytosol. rxn11510 (EC 2.7.1.-, 2.7.1.218), no gene assigned.
- Fructoselysine 6-phosphate + H2O <-> L-Lysine + beta-D-Glucose 6-phosphate in the cytosol. R08125 (EC 3.5.-.-), no gene assigned.

assimilatory sulfate reduction II
- 6 Oxidized-ferredoxins + 3 H2O + H2S <-> 6 Reduced-ferredoxins + 6 H+ + Sulfite in the cytosol. SULFITE-REDUCTASE-FERREDOXIN-RXN (EC 1.8.7.1), no gene assigned.

L-methionine biosynthesis IV (archaea)
- 3 H+ + H2S + L-Aspartate4-semialdehyde + 2 Reduced-ferredoxins <-> H2O + Homocysteine + 2 Oxidized-ferredoxins in the cytosol. rxn41427_c (EC 2.8.1.m), no gene assigned.

L-proline biosynthesis II (from arginine)
- H2O + 2 H+ + Citrulline <-> CO2 + NH3 + Ornithine in the cytosol. L-Citrulline N5-carbamoyldihydrolase (EC 3.5.1.20), no gene assigned.

hypotaurine degradation
- Hypotaurine + Pyruvate <-> 2-sulfinoacetaldehyde + L-Alanine in the cytosol. rxn42436_c (EC 2.6.1.77), no gene assigned.
- H2O + 2-sulfinoacetaldehyde <-> Acetaldehyde + Sulfite in the cytosol. rxn44232_c, no gene assigned.

superpathway of phospholipid biosynthesis I (bacteria)
- Glycerol-3-phosphate + strcoa <-> CoA + 1-octadecanoyl-sn-glycerol 3-phosphate in the cytosol. Acyl-Coa:Sn-Glycerol-3-Phosphate 1-O-Acyltransferase (EC 2.3.1.15), no gene assigned.

archaetidylserine and archaetidylethanolamine biosynthesis
- (2S)-2,3-bis{[(3R,7R,11R)-3,7,11,15-tetramethylhexadecyl]oxy}propyl phosphate + 16 Oxidized-ferredoxins <-> 2,3-Bis-O-(geranylgeranyl)glycerol 1-phosphate + 16 H+ + 16 Reduced-ferredoxins in the cytosol. rxn45744_c, no gene assigned.
- 8 NAD(P)+ + (2S)-2,3-bis{[(3R,7R,11R)-3,7,11,15-tetramethylhexadecyl]oxy}propyl phosphate <-> 8 NADH-P-OR-NOP + 8 H+ + 2,3-Bis-O-(geranylgeranyl)glycerol 1-phosphate in the cytosol. rxn46348_c (EC 1.3.1.101), no gene assigned.

Carotenoid biosynthesis
- Dehydrosqualene -> 4,4'-Diaponeurosporene + 6 H+ in the cytosol. 4,4'-Diapophytoene:Fad Oxidoreductase (EC 1.3.8.2), no gene assigned.
- 3 FADH2 + 4,4'-Diaponeurosporene -> 3 FAD + Dehydrosqualene in the cytosol. 4,4'-Diapophytoene:Fad Oxidoreductase (EC 1.3.8.o), no gene assigned.

glycogen degradation I
- Phosphate + Maltotetraose <-> Glucose-1-phosphate + Amylotriose in the cytosol. Maltodextrin Phosphorylase (EC 2.4.1.1), no gene assigned.
- Amylotriose + H2O <-> Maltose + ALPHA-D-GLUCOSE in the cytosol. RXN0-5183 (EC 3.2.1.20), no gene assigned.

indole-3-acetate degradation
- O2 + 3 H+ + Anthranilate + NADH-P-OR-NOP <-> Catechol + CO2 + NH3 + NAD(P)+ in the cytosol. Anthranilate Hydroxylase (EC 1.14.12.1), no gene assigned.

pyoverdine I biosynthesis
- 2 N5-formyl-N5-hydroxy-L-ornithine + 11 ATP + L-Glutamate + L-Lysine + L-Arginine + 2 L-Serine + L-Tyrosine + 2 L-Threonine + L-2,4-Diaminobutyrate <-> ferribactin + H2O + 11 PPi + 11 AMP + 22 H+ in the cytosol. rxn42091_c, no gene assigned.
- 2 N5-formyl-N5-hydroxy-L-ornithine + L-Glutamate + L-Lysine + L-Arginine + 2 L-Serine + L-Tyrosine + 2 L-Threonine + L-2,4-Diaminobutyrate <-> ferribactin + 12 H2O in the cytosol. RXN-11126, no gene assigned.

poly(ribitol phosphate) wall teichoic acid biosynthesis I (B. subtilis)
- Undecaprenyl diphospho N-acetyl-glucosamine + UDP-N-acetyl-D-mannosamine <-> N-Acetyl-beta-D-mannosaminyl-1,4-N-acetyl-D- glucosaminyldiphosphoundecaprenol + UDP in the cytosol. Udp-N-Acetyl-D-Mannosamine:N-Acetyl-Beta-D-Glucosaminyldiphosphoundecaprenol Beta-1,4-N-Acetylmannosaminyltransferase (EC 2.4.1.187), no gene assigned.

superpathway of ergosterol biosynthesis I
- 2 Farnesyldiphosphate + NADH-P-OR-NOP <-> 2 PPi + H+ + Supraene + NAD(P)+ in the cytosol. squalene synthase (EC 2.5.1.21), no gene assigned.

superpathay of heme b biosynthesis from glutamate
- 3 O2 + ProtoporphyrinogenIX <-> 3 H2O2 + Protoporphyrin in the cytosol. HemG (EC 1.3.3.4), no gene assigned.

hydrogen production I
- NAD + 2 H2 + 2 Oxidized-ferredoxins <-> NADH + 3 H+ + 2 Reduced-ferredoxins in the cytosol. bifurcating [FeFe] hydrogenase (EC 1.12.1.4), no gene assigned.

iron reduction and absorption
- 2 Fe2+ [extracellular] <-> 2 Fe2+ [cytosol]. RXN-9458.ce, no gene assigned.